Transport, Extracellular in Komagataella phaffii GS115
Subsystem of P. pastoris model iMT1026 v3 (ymorningrock/ferulic-acid-tolerance), a genome-scale metabolic model of Komagataella phaffii GS115. It holds 171 reactions and 60 genes.

reaction | equation | compartment | EC | gene rule | PMID
2-hydroxybutyrate cotransport with proton | H+ [extracellular space] + 2-Hydroxybutyrate [extracellular space] <-> H+ [cytosol] + 2-Hydroxybutyrate [cytosol] | several | - | - | -
8-Amino-7-oxononanoate reversible transport via proton symport | H+ [extracellular space] + 8-Amino-7-oxononanoate [extracellular space] <-> H+ [cytosol] + 8-Amino-7-oxononanoate [cytosol] | several | - | - | -
D-arabinose reversible transport | D-Arabinose [extracellular space] <-> D-Arabinose [cytosol] | several | - | - | -
7,8-Diaminononanoate reversible transport via proton symport | H+ [extracellular space] + 7,8-Diaminononanoate [extracellular space] <-> H+ [cytosol] + 7,8-Diaminononanoate [cytosol] | several | - | - | -
potassium transport in via proton symport | H+ [extracellular space] + potassium [extracellular space] <-> H+ [cytosol] + potassium [cytosol] | several | - | - | -
melibiose transport in via symport | H+ [extracellular space] + Melibiose [extracellular space] -> H+ [cytosol] + Melibiose [cytosol] | several | - | - | -
sucrose transport in via proton symport | H+ [extracellular space] + Sucrose [extracellular space] -> H+ [cytosol] + Sucrose [cytosol] | several | - | - | -
2-methylbutyl transport (extracellular) | 2-methylbutyl acetate [cytosol] -> 2-methylbutyl acetate [extracellular space] | several | - | - | -
Acetyl-CoA:alcohol O-acetyltransferase | ethylacetate [cytosol] -> ethylacetate [extracellular space] | several | - | - | -
Isoamyl acetate transport | Isoamyl acetate [cytosol] -> Isoamyl acetate [extracellular space] | several | - | - | -
isobutyl acetate transport | isobutyl acetate [cytosol] -> isobutyl acetate [extracellular space] | several | - | - | -
Phenethyl acetate transport | Phenethyl acetate [cytosol] -> Phenethyl acetate [extracellular space] | several | - | - | -
Taurine transport | Taurine [cytosol] <-> Taurine [extracellular space] | several | - | - | -
5-Aminolevulinate transport in via proton symport | H+ [extracellular space] + 5-Aminolevulinate [extracellular space] -> H+ [cytosol] + 5-Aminolevulinate [cytosol] | several | - | - | -
4-aminobutyrate reversible transport in via proton symport | H+ [extracellular space] + 4-Aminobutanoate [extracellular space] <-> H+ [cytosol] + 4-Aminobutanoate [cytosol] | several | - | PAS_chr2-1_0129 or PAS_chr3_0511 | -
citrate reversible transport via symport | H+ [extracellular space] + Citrate [extracellular space] <-> H+ [cytosol] + Citrate [cytosol] | several | - | - | -
Octadecynoate (n-C18:2) transport in via uniport | octadecadienoate [extracellular space] -> octadecadienoate [cytosol] | several | - | - | -
PAP reversible uniport | Adenosine 3',5'-bisphosphate [extracellular space] <-> Adenosine 3',5'-bisphosphate [cytosol] | several | - | - | -
D-alanine reversible transport via proton symport | H+ [extracellular space] + D-Alanine [extracellular space] <-> H+ [cytosol] + D-Alanine [cytosol] | several | - | - | -
episterol reversible transport | episterol [extracellular space] <-> episterol [cytosol] | several | - | PAS_chr2-1_0280 | -
D-phenylalanine reversible transport via proton symport | H+ [extracellular space] + D-Phenylalanine [extracellular space] <-> H+ [cytosol] + D-Phenylalanine [cytosol] | several | - | - | -
acetaldehyde reversible transport | Acetaldehyde [extracellular space] <-> Acetaldehyde [cytosol] | several | - | - | -
acetate reversible transport via proton symport | H+ [extracellular space] + Acetate [extracellular space] -> H+ [cytosol] + Acetate [cytosol] | several | - | PAS_chr3_0606 | - Closed in the default model.
acetate transporter | Acetate [extracellular space] <-> Acetate [cytosol] | several | - | PAS_chr1-1_0418 | -
adenine transport in via proton symport | H+ [extracellular space] + Adenine [extracellular space] -> H+ [cytosol] + Adenine [cytosol] | several | - | PAS_chr1-3_0153 or PAS_chr4_0514 | -
adenosine transport in via proton symport | H+ [extracellular space] + Adenosine [extracellular space] -> H+ [cytosol] + Adenosine [cytosol] | several | - | PAS_chr2-1_0257 | -
L-alanine reversible transport via proton symport | H+ [extracellular space] + L-Alanine [extracellular space] <-> H+ [cytosol] + L-Alanine [cytosol] | several | - | PAS_chr4_0287 or PAS_chr1-4_0479 or PAS_chr2-1_0129 or PAS_chr1-1_0030 or PAS_chr2-1_0649 | -
allantoate irreversible uniport | Allantoate [extracellular space] -> Allantoate [cytosol] | several | - | PAS_chr1-1_0287 | -
S-adenosyl-L-methionine transport in via proton symport | H+ [extracellular space] + S-Adenosyl-L-methionine [extracellular space] -> H+ [cytosol] + S-Adenosyl-L-methionine [cytosol] | several | - | PAS_chr1-1_0203 | -
L-arabinoase extracellular transport | L-Arabinose [extracellular space] <-> L-Arabinose [cytosol] | several | - | - | -
L-arganine reversible transport via proton symport | H+ [extracellular space] + L-Arginine [extracellular space] <-> H+ [cytosol] + L-Arginine [cytosol] | several | - | PAS_chr1-4_0601 or PAS_chr1-1_0030 | -
L-asparagine reversible transport via proton symport | L-Asparagine [extracellular space] + H+ [extracellular space] <-> H+ [cytosol] + L-Asparagine [cytosol] | several | - | PAS_chr4_0287 or PAS_chr1-4_0479 or PAS_chr1-1_0203 or PAS_chr1-1_0030 | -
L-aspartate reversible transport via proton symport | L-Aspartate [extracellular space] + H+ [extracellular space] <-> H+ [cytosol] + L-Aspartate [cytosol] | several | - | PAS_chr4_0287 or PAS_chr1-4_0601 or PAS_chr1-1_0030 or PAS_chr2-1_0649 | -
ATPase, cytosolic | H2O [cytosol] + ATP [cytosol] -> Phosphate [cytosol] + ADP [cytosol] + H+ [extracellular space] | several | 3.6.3.6 | PAS_chr1-1_0002 | -
Biotin uptake | H+ [extracellular space] + Biotin [extracellular space] -> H+ [cytosol] + Biotin [cytosol] | several | - | PAS_c034_0024 | -
choline transport via proton symport | H+ [extracellular space] + Choline [extracellular space] -> H+ [cytosol] + Choline [cytosol] | several | - | PAS_chr3_0511 | -
L-carnitine reversible transport | Carnitine [extracellular space] <-> Carnitine [cytosol] | several | - | PAS_chr2-1_0049 | -
cytosine transport in via proton symport | H+ [extracellular space] + Cytosine [extracellular space] -> H+ [cytosol] + Cytosine [cytosol] | several | - | PAS_chr1-3_0153 or PAS_chr4_0514 | -
L-cysteine reversible transport via proton symport | H+ [extracellular space] + L-Cysteine [extracellular space] <-> H+ [cytosol] + L-Cysteine [cytosol] | several | - | PAS_chr1-4_0479 or PAS_chr1-1_0203 or PAS_chr1-1_0030 | -
cytidine transport in via proton symport | H+ [extracellular space] + Cytidine [extracellular space] -> H+ [cytosol] + Cytidine [cytosol] | several | - | PAS_chr2-1_0257 | -
deoxyadenosine transport in via proton symport | H+ [extracellular space] + Deoxyadenosine [extracellular space] -> H+ [cytosol] + Deoxyadenosine [cytosol] | several | - | - | -
deoxycytidine transport in via proton symport | H+ [extracellular space] + Deoxycytidine [extracellular space] -> H+ [cytosol] + Deoxycytidine [cytosol] | several | - | - | -
deoxyguanosine transport in via proton symport | H+ [extracellular space] + Deoxyguanosine [extracellular space] -> H+ [cytosol] + Deoxyguanosine [cytosol] | several | - | - | -
deoxyinosine transport in via proton symport | H+ [extracellular space] + Deoxyinosine [extracellular space] -> H+ [cytosol] + Deoxyinosine [cytosol] | several | - | - | -
dTTP reversible uniport | dTTP [extracellular space] <-> dTTP [cytosol] | several | - | - | -
deoxyuridine transport in via proton symport | H+ [extracellular space] + Deoxyuridine [extracellular space] -> H+ [cytosol] + Deoxyuridine [cytosol] | several | - | - | -
ergosterol reversible transport | Ergosterol [extracellular space] <-> Ergosterol [cytosol] | several | - | PAS_chr2-1_0280 | -
ethanolamine transport via diffusion (extracellular) | Ethanolamine [extracellular space] <-> Ethanolamine [cytosol] | several | - | - | -
D-fructose transport in via proton symport | H+ [extracellular space] + D-Fructose [extracellular space] -> H+ [cytosol] + D-Fructose [cytosol] | several | - | PAS_chr1-4_0570 | -
fumarate reversible transport via symport | H+ [extracellular space] + Fumarate [extracellular space] <-> H+ [cytosol] + Fumarate [cytosol] | several | - | - | -
glycero-3-phosphocholine transport (extracellular to cytosol) | sn-glycero-3-Phosphocholine [extracellular space] <-> sn-glycero-3-Phosphocholine [cytosol] | several | - | PAS_chr3_0141 | -
D-galactose transport in via proton symport | H+ [extracellular space] + D-Galactose [extracellular space] -> H+ [cytosol] + D-Galactose [cytosol] | several | - | PAS_chr1-4_0570 or PAS_chr1-1_0028 | -
D-glucosamine 6-phosphate reversible uniport | D-Glucosamine 6-phosphate [extracellular space] <-> D-Glucosamine 6-phosphate [cytosol] | several | - | - | -
Glycoaldehydye reversible transport | Glycolaldehyde [extracellular space] <-> Glycolaldehyde [cytosol] | several | - | - | -
glucose transport (uniport) | D-Glucose [extracellular space] -> D-Glucose [cytosol] | several | - | PAS_chr1-4_0570 or PAS_chr1-1_0028 | -
L-glutamine reversible transport via proton symport | H+ [extracellular space] + L-Glutamine [extracellular space] <-> H+ [cytosol] + L-Glutamine [cytosol] | several | - | PAS_chr4_0287 or PAS_chr1-4_0479 or PAS_chr1-1_0203 or PAS_chr1-1_0030 | -
L-glutamate transport via proton symport, reversible | H+ [extracellular space] + L-Glutamate [extracellular space] <-> H+ [cytosol] + L-Glutamate [cytosol] | several | - | PAS_chr4_0287 or PAS_chr1-4_0479 or PAS_chr1-4_0601 or PAS_chr1-1_0030 or PAS_chr1-1_0028 | -
glycine reversible transport via proton symport | H+ [extracellular space] + Glycine [extracellular space] <-> H+ [cytosol] + Glycine [cytosol] | several | - | PAS_chr4_0287 or PAS_chr1-4_0479 or PAS_chr2-1_0129 or PAS_chr1-1_0030 or PAS_chr2-1_0659 | -
guanosine transport in via proton symport | H+ [extracellular space] + Guanosine [extracellular space] -> H+ [cytosol] + Guanosine [cytosol] | several | - | - | -
oxidized glutathione irreversible uniport | Oxidized glutathione [extracellular space] -> Oxidized glutathione [cytosol] | several | - | - | -
glutathione transport | Reduced glutathione [extracellular space] -> Reduced glutathione [cytosol] | several | - | PAS_chr4_0005 | -
guanine reversible transport via proton symport | H+ [extracellular space] + Guanine [extracellular space] <-> H+ [cytosol] + Guanine [cytosol] | several | - | PAS_chr1-3_0153 or PAS_chr4_0514 | -
Hexadecanoate (n-C16:0) transport in via uniport | Hexadecanoate [extracellular space] <-> Hexadecanoate [cytosol] | several | - | - | -
hexadecenoate (n-C16:1) transport in via uniport | Hexadecenoate [extracellular space] <-> Hexadecenoate [cytosol] | several | - | - | -
L-histidine reversible transport via proton symport | H+ [extracellular space] + L-Histidine [extracellular space] <-> H+ [cytosol] + L-Histidine [cytosol] | several | - | PAS_chr1-4_0479 or PAS_chr1-1_0203 or PAS_chr1-1_0030 | -
hypoxanthine reversible transport via proton symport | H+ [extracellular space] + Hypoxanthine [extracellular space] <-> H+ [cytosol] + Hypoxanthine [cytosol] | several | - | - | -
Indoleacetaldehyde transport (extracellular) | Indole-3-acetaldehyde [cytosol] <-> Indole-3-acetaldehyde [extracellular space] | several | - | - | -
L-isoleucine reversible transport via proton symport | H+ [extracellular space] + L-Isoleucine [extracellular space] <-> H+ [cytosol] + L-Isoleucine [cytosol] | several | - | PAS_chr1-4_0479 or PAS_chr1-1_0030 | -
inosine transport in via proton symport | H+ [extracellular space] + Inosine [extracellular space] -> H+ [cytosol] + Inosine [cytosol] | several | - | - | -
inositol transport in via proton symport | H+ [extracellular space] + myo-Inositol [extracellular space] -> H+ [cytosol] + myo-Inositol [cytosol] | several | - | PAS_chr2-1_0489 | -
L-leucine reversible transport via proton symport | H+ [extracellular space] + L-Leucine [extracellular space] <-> H+ [cytosol] + L-Leucine [cytosol] | several | - | PAS_chr1-4_0479 or PAS_chr1-1_0203 or PAS_chr1-1_0030 | -
L-lactate reversible transport via proton symport | H+ [extracellular space] + L-Lactate [extracellular space] -> H+ [cytosol] + L-Lactate [cytosol] | several | - | PAS_chr3_0440 | - Closed in the default model.
(S)-Lactate permease | L-Lactate [extracellular space] <-> L-Lactate [cytosol] | several | - | PAS_chr3_0440 | -
L-lysine reversible transport via proton symport | H+ [extracellular space] + L-Lysine [extracellular space] <-> H+ [cytosol] + L-Lysine [cytosol] | several | - | PAS_chr1-1_0030 or PAS_chr1-1_0341 | -
L-malate reversible transport via proton symport | H+ [extracellular space] + L-Malate [extracellular space] <-> H+ [cytosol] + L-Malate [cytosol] | several | - | - | -
alpha-ketoglutarate/malate transporter | 2-Oxoglutarate [cytosol] + L-Malate [extracellular space] <-> L-Malate [cytosol] + 2-Oxoglutarate [extracellular space] | several | - | - | -
2-oxoglutarate reversible transport via symport | H+ [extracellular space] + 2-Oxoglutarate [extracellular space] <-> H+ [cytosol] + 2-Oxoglutarate [cytosol] | several | - | - | -
maltose transport in via proton symport | H+ [extracellular space] + Maltose [extracellular space] -> H+ [cytosol] + Maltose [cytosol] | several | - | PAS_chr4_0011 | -
D-mannose transport in via proton symport | H+ [extracellular space] + D-Mannose [extracellular space] -> H+ [cytosol] + D-Mannose [cytosol] | several | - | PAS_chr1-4_0570 | -
L-methionine reversible transport via proton symport | H+ [extracellular space] + L-Methionine [extracellular space] <-> H+ [cytosol] + L-Methionine [cytosol] | several | - | PAS_chr2-1_0351 or PAS_chr1-1_0221 or PAS_chr1-4_0479 or PAS_chr1-1_0203 or PAS_chr1-1_0030 or PAS_chr3_0018 or PAS_chr4_0111 | -
S-methylmethionine permease | H+ [extracellular space] + S-Methyl-L-methionine [extracellular space] -> H+ [cytosol] + S-Methyl-L-methionine [cytosol] | several | - | PAS_chr1-1_0203 | -
sodium proton antiporter (H:NA is 1:1) | H+ [extracellular space] + Sodium [cytosol] <-> H+ [cytosol] + Sodium [extracellular space] | several | - | PAS_chr3_0409 | -
nmntp | H+ [extracellular space] + Nicotinamide D-ribonucleotide [extracellular space] -> H+ [cytosol] + Nicotinamide D-ribonucleotide [cytosol] | several | - | - | -
Octadecanoate (n-C18:0) transport in via uniport | octadecanoate [extracellular space] <-> octadecanoate [cytosol] | several | - | - | -
orntithine reversible transport in via proton symport | H+ [extracellular space] + Ornithine [extracellular space] <-> H+ [cytosol] + Ornithine [cytosol] | several | - | PAS_chr1-1_0030 or PAS_chr1-4_0601 | -
L-phenylalanine reversible transport via proton symport | H+ [extracellular space] + L-Phenylalanine [extracellular space] <-> H+ [cytosol] + L-Phenylalanine [cytosol] | several | - | PAS_chr1-4_0479 or PAS_chr1-1_0030 | -
Pantothenate reversible transport via proton symport | H+ [extracellular space] + (R)-Pantothenate [extracellular space] <-> H+ [cytosol] + (R)-Pantothenate [cytosol] | several | - | PAS_c034_0024 | -
L-proline reversible transport via proton symport | H+ [extracellular space] + L-Proline [extracellular space] <-> H+ [cytosol] + L-Proline [cytosol] | several | - | PAS_chr2-1_0129 or PAS_chr1-1_0030 or PAS_chr2-1_0659 | -
riboflavin transport in via proton symport | Riboflavin [extracellular space] + H+ [extracellular space] -> H+ [cytosol] + Riboflavin [cytosol] | several | - | - | -
L-sorbitol transport via passive diffusion | L-Sorbitol [extracellular space] <-> L-Sorbitol [cytosol] | several | - | - | -
L-serine reversible transport via proton symport | H+ [extracellular space] + L-Serine [extracellular space] <-> H+ [cytosol] + L-Serine [cytosol] | several | - | PAS_chr4_0287 or PAS_chr1-4_0479 or PAS_chr1-1_0203 or PAS_chr1-4_0601 or PAS_chr1-1_0030 | -
L-sorbose reversible transport | L-Sorbose [extracellular space] <-> L-Sorbose [cytosol] | several | - | - | -
succinate transport via proton symport | H+ [extracellular space] + Succinate [extracellular space] <-> H+ [cytosol] + Succinate [cytosol] | several | - | - | -
thymidine transport in via proton symport | H+ [extracellular space] + Thymidine [extracellular space] -> H+ [cytosol] + Thymidine [cytosol] | several | - | - | -
Thiamine transport in via proton symport | H+ [extracellular space] + Thiamine [extracellular space] -> H+ [cytosol] + Thiamine [cytosol] | several | - | PAS_chr3_0649 | -
L-threonine reversible transport via proton symport | H+ [extracellular space] + L-Threonine [extracellular space] <-> H+ [cytosol] + L-Threonine [cytosol] | several | - | PAS_chr1-4_0479 or PAS_chr1-1_0203 or PAS_chr1-1_0030 | -
thymine reversible transport via proton antiport | H+ [extracellular space] + Thymine [cytosol] <-> H+ [cytosol] + Thymine [extracellular space] | several | - | - | -
trehalose transport in via proton symporter | Trehalose [extracellular space] + H+ [extracellular space] -> H+ [cytosol] + Trehalose [cytosol] | several | - | - | -
L-tryptophan reversible transport via proton symport | H+ [extracellular space] + L-Tryptophan [extracellular space] <-> H+ [cytosol] + L-Tryptophan [cytosol] | several | - | PAS_chr1-4_0479 or PAS_chr1-1_0030 | -
L-tyrosine reversible transport via proton symport | H+ [extracellular space] + L-Tyrosine [extracellular space] <-> H+ [cytosol] + L-Tyrosine [cytosol] | several | - | PAS_chr1-4_0479 or PAS_chr1-1_0030 | -
uracil transport in via proton symport | H+ [extracellular space] + Uracil [extracellular space] -> H+ [cytosol] + Uracil [cytosol] | several | - | PAS_chr3_0022 | -
uridine transport in via proton symport | H+ [extracellular space] + Uridine [extracellular space] -> H+ [cytosol] + Uridine [cytosol] | several | - | PAS_chr2-1_0257 or PAS_chr3_0022 | -
L-valine reversible transport via proton symport | H+ [extracellular space] + L-Valine [extracellular space] <-> H+ [cytosol] + L-Valine [cytosol] | several | - | PAS_chr1-4_0479 or PAS_chr1-1_0030 | -
xanthine reversible transport | Xanthine [extracellular space] <-> Xanthine [cytosol] | several | - | - | -
xanthosine transport in via proton symport | H+ [extracellular space] + Xanthosine [extracellular space] -> H+ [cytosol] + Xanthosine [cytosol] | several | - | - | -
D-xylose reversible transport | D-Xylose [extracellular space] <-> D-Xylose [cytosol] | several | - | - | -
Xylitol transport via passive diffusion | Xylitol [extracellular space] <-> Xylitol [cytosol] | several | - | - | -
zymosterol reversible transport | zymosterol [extracellular space] <-> zymosterol [cytosol] | several | - | PAS_chr2-1_0280 | -
2-Methylbutanal transport (extracellular) | 2-Methylbutanal [cytosol] <-> 2-Methylbutanal [extracellular space] | several | - | - | -
2-methyl-1-butanol transport (extracellular) | 2-methyl-1-butanol [cytosol] <-> 2-methyl-1-butanol [extracellular space] | several | - | - | -
2-methylpropanal transport (extracellular) | 2-methylpropanal [cytosol] <-> 2-methylpropanal [extracellular space] | several | - | - | -
2-phenylethanol reversible transport | 2-Phenylethanol [extracellular space] <-> 2-Phenylethanol [cytosol] | several | - | - | -
2-Isopropylmalate transport, diffusion | 3-Carboxy-3-hydroxy-4-methylpentanoate [cytosol] <-> 3-Carboxy-3-hydroxy-4-methylpentanoate [extracellular space] | several | - | - | -
3-methylbutanal transport (extracellular) | 3-Methylbutanal [cytosol] <-> 3-Methylbutanal [extracellular space] | several | - | - | -
3mop reversible trasport | (S)-3-Methyl-2-oxopentanoate [extracellular space] <-> (S)-3-Methyl-2-oxopentanoate [cytosol] | several | - | - | -
4-Aminobenzoate mitochondrial transport via diffusion | 4-Aminobenzoate [cytosol] <-> 4-Aminobenzoate [extracellular space] | several | - | - | -
(R,R)-butanediol transport | BDOH [cytosol] <-> BDOH [extracellular space] | several | - | - | -
fecosterol reversible transport | fecosterol [extracellular space] <-> fecosterol [cytosol] | several | - | PAS_chr2-1_0280 | -
glycero-3-phospho-1-inositol transport (extracellular to cytosol) | sn-Glycero-3-phospho-1-inositol [extracellular space] <-> sn-Glycero-3-phospho-1-inositol [cytosol] | several | - | PAS_chr3_0141 | -
glyoxylate transport | Glyoxylate [cytosol] <-> Glyoxylate [extracellular space] | several | - | - | -
isoamyl alcohol transport (extracellular) | Isoamyl alcohol [cytosol] <-> Isoamyl alcohol [extracellular space] | several | - | - | -
isobutyl alcohol transport (extracellular) | Isobutyl alcohol [cytosol] <-> Isobutyl alcohol [extracellular space] | several | - | - | -
Tryptophol transport (extracellular | Indole-3-ethanol [cytosol] <-> Indole-3-ethanol [extracellular space] | several | - | - | -
lanosterol reversible transport | Lanosterol [extracellular space] <-> Lanosterol [cytosol] | several | - | PAS_chr2-1_0280 | -
Nicotinic acid transport | Nicotinate [extracellular space] <-> Nicotinate [cytosol] | several | - | PAS_chr1-1_0354 | -
NADP transporter | NADP [cytosol] <-> NADP [extracellular space] | several | - | - | -
N,N-bisformyl-dityrosine transport (extracellular) | N,N-bisformyl-dityrosine [cytosol] -> N,N-bisformyl-dityrosine [extracellular space] | several | - | PAS_chr2-2_0065 | -
ammonia transport (efflux, cytosol to extracellular) | Ammonium [cytosol] -> Ammonium [extracellular space] | several | - | PAS_chr1-1_0158 | -
Oxaloacetate transport | Oxaloacetate [cytosol] <-> Oxaloacetate [extracellular space] | several | 5.3.2.2 | - | -
Phenylacetaldehyde transport (extracellular) | Phenylacetaldehyde [cytosol] <-> Phenylacetaldehyde [extracellular space] | several | - | - | -
sulfite transport (efflux, cytosol to extracellular) | Sulfite [cytosol] -> Sulfite [extracellular space] | several | - | PAS_chr2-2_0276 | -
spermine transport via proton antiport irreversible | H+ [cytosol] + Spermine [extracellular space] -> H+ [extracellular space] + Spermine [cytosol] | several | - | PAS_chr1-4_0194 or PAS_chr4_0836 or PAS_chr1-4_0090 | -
fatty acid transport | tetradecanoate [extracellular space] <-> tetradecanoate [cytosol] | several | - | - | -
sulfur diffusion | Sulfur [extracellular space] -> Sulfur [cytosol] | several | - | - | -
Nitrate permease | Nitrate [extracellular space] -> Nitrate [cytosol] | several | - | - | -
acp permease | acyl carrier protein [extracellular space] -> acyl carrier protein [cytosol] | several | - | - | -
chitin permease | Chitin (monomer) [extracellular space] <-> Chitin (monomer) [cytosol] | several | - | - | -
Chitosan permease | Chitosan [extracellular space] <-> Chitosan [cytosol] | several | - | - | -
(R)-Lactate permease | D-Lactate [extracellular space] <-> D-Lactate [cytosol] | several | - | PAS_chr3_0440 | -
Growth | Biomass [cytosol] -> Biomass [extracellular space] | several | - | - | -
D-mannitol transport via passive diffusion | D-Mannitol [extracellular space] <-> D-Mannitol [cytosol] | several | - | - | -
Methanol extracellular transport | Methanol [cytosol] <-> Methanol [extracellular space] | several | - | - | -
L-arabinitol transport via passive diffusion | L-Arabinitol [extracellular space] <-> L-Arabinitol [cytosol] | several | - | - | -
allantoin irreversible uniport | Allantoin [extracellular space] -> Allantoin [cytosol] | several | - | PAS_chr1-1_0287 or PAS_chr1-1_0354 or PAS_chr3_0022 | -
CO2 transporter via diffusion | CO2 [extracellular space] <-> CO2 [cytosol] | several | - | - | -
D-lactate transport via proton symport | H+ [extracellular space] + D-Lactate [extracellular space] -> H+ [cytosol] + D-Lactate [cytosol] | several | - | PAS_chr3_0440 | - Closed in the default model.
ethanol reversible transport | Ethanol [extracellular space] <-> Ethanol [cytosol] | several | - | - | -
iron (II) transport | Fe2+ [extracellular space] -> Fe2+ [cytosol] | several | - | PAS_chr4_0008 or PAS_chr2-2_0009 | -
formate transport via diffusion | Formate [extracellular space] <-> Formate [cytosol] | several | - | - | -
H2O transport via diffusion | H2O [extracellular space] <-> H2O [cytosol] | several | - | PAS_chr3_0763 | -
ammonia reversible transport | Ammonium [extracellular space] <-> Ammonium [cytosol] | several | - | PAS_chr1-4_0394 or PAS_chr2-2_0391 | -
o2 transport (diffusion) | Oxygen [extracellular space] <-> Oxygen [cytosol] | several | - | - | -
Octadecenoate (n-C18:1) transport in via uniport | octadecenoate [extracellular space] <-> octadecenoate [cytosol] | several | - | - | -
phosphate reversible transport via symport | Phosphate [extracellular space] + H+ [extracellular space] <-> H+ [cytosol] + Phosphate [cytosol] | several | - | PAS_chr3_0495 or PAS_chr4_0337 or PAS_chr2-1_0235 | -
D-sorbitol transport via passive diffusion | D-Sorbitol [extracellular space] <-> D-Sorbitol [cytosol] | several | - | - | -
sulfate irreversible uniport | Sulfate [extracellular space] -> Sulfate [cytosol] | several | - | PAS_chr1-1_0266 or PAS_chr3_0489 | -
H+ diffusion | H+ [cytosol] -> H+ [extracellular space] | several | - | - | -
D-arabinitol transport via passive diffusion | D-Arabitol [cytosol] <-> D-Arabitol [extracellular space] | several | - | - | -
FAB transport | fab [cytosol] -> fab [extracellular space] | several | - | - | -
ROL transport | rol [cytosol] -> rol [extracellular space] | several | - | - | - Closed in the default model.
L-rhamnose transport | L-rhamnose [extracellular space] <-> L-rhamnose [cytosol] | several | - | - | -
pyruvate transport in via proton symport | H+ [extracellular space] + Pyruvate [extracellular space] -> H+ [cytosol] + Pyruvate [cytosol] | several | - | PAS_chr3_0440 | - Closed in the default model.
Pyruvate exchange, diffusion | Pyruvate [cytosol] -> Pyruvate [extracellular space] | several | - | PAS_chr3_0440 | -
urea reversible transport via proton symport (2 H+) | 2 H+ [extracellular space] + Urea [extracellular space] <-> 2 H+ [cytosol] + Urea [cytosol] | several | - | PAS_chr2-1_0055 | -
Urea transport via facilitate diffusion | Urea [cytosol] -> Urea [extracellular space] | several | - | PAS_chr2-1_0055 or PAS_chr3_0024 or PAS_chr3_0282 or PAS_chr4_0439 | - Closed in the default model.
glycerol transport via symport | H+ [extracellular space] + Glycerol [extracellular space] -> H+ [cytosol] + Glycerol [cytosol] | several | - | PAS_chr1-1_0069 | - Closed in the default model.
glycerol transport via channel | Glycerol [cytosol] <-> Glycerol [extracellular space] | several | - | PAS_chr3_1099 or PAS_chr4_0269 or PAS_chr4_0784 | -
putrescine transport in via proton antiport, irreversible | H+ [cytosol] + Putrescine [extracellular space] -> H+ [extracellular space] + Putrescine [cytosol] | several | - | PAS_chr1-4_0194 or PAS_chr4_0836 | -
putrescine excretion (cytosol to extracellular) | Putrescine [cytosol] -> Putrescine [extracellular space] | several | - | PAS_chr2-2_0101 | - Closed in the default model.
spermidine transport in via proton antiport | H+ [cytosol] + Spermidine [extracellular space] -> H+ [extracellular space] + Spermidine [cytosol] | several | - | PAS_chr1-4_0194 or PAS_chr4_0836 | -
spermidine excretion (cytosol to extracellular) | Spermidine [cytosol] -> Spermidine [extracellular space] | several | - | PAS_chr2-2_0101 | - Closed in the default model.